Serinicoccus-marinus (paromita98/RECONSTRUCTION-OF-GENOME-SCALE-METABOLIC-MODEL): L-glutamate degradation V (via hydroxyglutarate)
Organism: Serinicoccus marinus
31 reactions and 12 genes.

1. L-Glutamate:NAD+ oxidoreductase (deaminating), EC 1.4.1.2
   H2O + NAD + L-Glutamate <=> H+ + NH3 + NADH + 2-Oxoglutarate  (cytosol)
   Genes: NZ_CP043808_1_917008_921096

2. (S)-3-Hydroxybutanoyl-CoA:NAD+ oxidoreductase, EC 1.1.1.35
   NAD + (S)-3-Hydroxybutyryl-CoA <=> H+ + NADH + Acetoacetyl-CoA  (cytosol)
   Genes: NZ_CP043808_1_235633_234791 or NZ_CP043808_1_659720_661366

3. Acetyl-CoA:acetyl-CoA C-acetyltransferase, EC 2.3.1.9
   2 Acetyl-CoA <=> CoA + Acetoacetyl-CoA  (cytosol)
   Genes: NZ_CP043808_1_1685026_1683836 or NZ_CP043808_1_2551709_2550525 or NZ_CP043808_1_568861_567644

4. Acetoacetyl-CoA:acetate CoA-transferase, EC 2.8.3.1, 2.8.3.8
   Acetate + Acetoacetyl-CoA <=> Acetyl-CoA + Acetoacetate  (cytosol)
   Genes: NZ_CP043808_1_877551_876949 and NZ_CP043808_1_878393_877638

5. butanoyl-CoA:acetyl-CoA C-butanoyltransferase, EC 2.3.1.9, 2.3.1.16
   Acetyl-CoA + Butyryl-CoA <=> CoA + 3-Oxohexanoyl-CoA  (cytosol)
   Genes: NZ_CP043808_1_2551709_2550459 or NZ_CP043808_1_568861_567644

6. (S)-Hydroxyhexanoyl-CoA:NAD+ oxidoreductase, EC 1.1.1.211
   NAD + (S)-Hydroxyhexanoyl-CoA <=> H+ + NADH + 3-Oxohexanoyl-CoA  (cytosol)
   Genes: NZ_CP043808_1_235633_234791 or NZ_CP043808_1_659720_661366

7. Butanoyl-CoA:acetate CoA-transferase, EC 2.8.3.1, 2.8.3.8
   Acetate + Butyryl-CoA <=> Acetyl-CoA + Butyrate  (cytosol)
   Genes: NZ_CP043808_1_877551_876949 and NZ_CP043808_1_878393_877638

8. 3-hydroxy-5-oxohexanoyl-CoA:acetate CoA-transferase, EC 2.8.3.1, 2.8.3.8
   H+ + Acetyl-CoA + 3-Hydroxy-5-oxohexanoate <=> Acetate + 3-Hydroxy-5-oxohexanoyl-CoA  (cytosol)
   Genes: NZ_CP043808_1_877551_876949 and NZ_CP043808_1_878393_877638

9. Acyl-CoA:acetate CoA-transferase, EC 2.8.3.1, 2.8.3.8
   Acetate + Acyl-CoA => H+ + Acetyl-CoA + Alkanate  (cytosol)
   Genes: NZ_CP043808_1_877551_876949 and NZ_CP043808_1_878393_877638

10. Acetyl-CoA:hexanoate-CoA transferase, EC 2.8.3.1, 2.8.3.8
   Acetyl-CoA + Hexanoate <=> Acetate + Hexanoyl-CoA  (cytosol)
   Genes: NZ_CP043808_1_877551_876949 and NZ_CP043808_1_878393_877638

11. (S)-3-Hydroxybutanoyl-CoA hydro-lyase, EC 4.2.1.150
   (S)-3-Hydroxybutyryl-CoA <=> H2O + Crotonyl-CoA  (cytosol)

12. (3R)-3-Hydroxybutanoyl-CoA hydro-lyase, EC 4.2.1.150
   (R)-3-Hydroxybutanoyl-CoA <=> H2O + Crotonyl-CoA  (cytosol)

13. rxn03874, EC 4.2.1.150
   H2O + H+ + Crotonyl-CoA <=> 3-Hydroxybutanoyl-CoA  (cytosol)

14. Butyryl-CoA dehydrogenase (Etf complex), EC 1.3.1.109
   2 NADH + Crotonyl-CoA + 2 Oxidizedferredoxin => 2 NAD + Butyryl-CoA + 2 Reducedferredoxin  (cytosol)
   Genes: NZ_CP043808_1_2274593_2273439 or NZ_CP043808_1_2679320_2680405 or NZ_CP043808_1_871744_872880

15. (S)-3-Hydroxyhexadecanoyl-CoA:NAD+ oxidoreductase, EC 1.1.1.211
   NAD + (S)-3-Hydroxyhexadecanoyl-CoA <=> H+ + NADH + 3-Oxopalmitoyl-CoA  (cytosol)
   Genes: NZ_CP043808_1_235633_234791 or NZ_CP043808_1_659720_661366

16. (S)-3-Hydroxydodecanoyl-CoA:NAD+ oxidoreductase, EC 1.1.1.211
   NAD + (S)-3-Hydroxydodecanoyl-CoA <=> H+ + NADH + 3-Oxododecanoyl-CoA  (cytosol)
   Genes: NZ_CP043808_1_235633_234791 or NZ_CP043808_1_659720_661366

17. (S)-Hydroxydecanoyl-CoA:NAD+ oxidoreductase, EC 1.1.1.211
   NAD + (S)-Hydroxydecanoyl-CoA <=> H+ + NADH + 3-Oxodecanoyl-CoA  (cytosol)
   Genes: NZ_CP043808_1_235633_234791 or NZ_CP043808_1_659720_661366

18. (S)-Hydroxyoctanoyl-CoA:NAD+ oxidoreductase, EC 1.1.1.211
   NAD + (S)-Hydroxyoctanoyl-CoA <=> H+ + NADH + 3-Oxooctanoyl-CoA  (cytosol)
   Genes: NZ_CP043808_1_235633_234791 or NZ_CP043808_1_659720_661366

19. 3alpha,7alpha,24-trihydroxy-5beta-cholestanoyl-CoA:NAD+ oxidoreductase, EC 1.1.1.35
   NAD + 3alpha,7alpha,24-Trihydroxy-5beta-cholestanoyl-CoA <=> H+ + NADH + 3alpha,7alpha-Dihydroxy-5beta-24-oxocholestanoyl-CoA  (cytosol)
   Genes: NZ_CP043808_1_235633_234791 or NZ_CP043808_1_659720_661366

20. 3alpha,7alpha,12alpha,24-tetrahydroxy-5beta-cholestanoyl-CoA:NAD+ oxidoreductase, EC 1.1.1.35
   NAD + 3alpha,7alpha,12alpha,24-Tetrahydroxy-5beta-cholestanoyl-CoA <=> H+ + NADH + 3alpha,7alpha,12alpha-Trihydroxy-5beta-24-oxocholestanoyl-CoA  (cytosol)
   Genes: NZ_CP043808_1_235633_234791 or NZ_CP043808_1_659720_661366

21. 3alpha,7alpha,12alpha,24-tetrahydroxy-5beta-cholestanoyl-CoA:NAD+ oxidoreductase, EC 1.1.1.35
   NAD + (24R,25R)-3alpha,7alpha,12alpha,24-Tetrahydroxy-5beta-cholestan-26- oyl-CoA <=> H+ + NADH + 3alpha,7alpha,12alpha-Trihydroxy-5beta-24-oxocholestanoyl-CoA  (cytosol)
   Genes: NZ_CP043808_1_235633_234791 or NZ_CP043808_1_659720_661366

22. (3S)-3-Hydroxyacyl-CoA:NAD+ oxidoreductase, EC 1.1.1.35
   NAD + (Hydroxymethylphenyl)succinyl-CoA <=> H+ + NADH + Benzoylsuccinyl-CoA  (cytosol)
   Genes: NZ_CP043808_1_235633_234791 or NZ_CP043808_1_659720_661366

23. (S)-3-hydroxyacyl-CoA:NAD+ oxidoreductase, EC 1.1.1.35
   H+ + NADH + 3-Oxoadipyl-CoA => NAD + (3S)-3-Hydroxyadipyl-CoA  (cytosol)
   Genes: NZ_CP043808_1_235633_234791 or NZ_CP043808_1_659720_661366

24. (3S)-3-Hydroxyacyl-CoA:NAD+ oxidoreductase, EC 1.1.1.211
   NAD + (S)-3-Hydroxyacyl-CoA <=> H+ + NADH + 3-Oxoacyl-CoA  (cytosol)
   Genes: NZ_CP043808_1_235633_234791 or NZ_CP043808_1_659720_661366

25. (S)-3-Hydroxytetradecanoyl-CoA:NAD+ oxidoreductase, EC 1.1.1.211
   H+ + NADH + 3-Oxotetradecanoyl-CoA => NAD + (S)-3-Hydroxytetradecanoyl-CoA  (cytosol)
   Genes: NZ_CP043808_1_235633_234791 or NZ_CP043808_1_659720_661366

26. rxn07680, EC 1.1.1.211
   NAD + 3-Hydroxy-OPC8-CoA <=> H+ + NADH + 3-Oxo-OPC8-CoA  (cytosol)
   Genes: NZ_CP043808_1_235633_234791 or NZ_CP043808_1_659720_661366

27. rxn07684, EC 1.1.1.211
   NAD + 3-Hydroxy-OPC6-CoA <=> H+ + NADH + 3-Oxo-OPC6-CoA  (cytosol)
   Genes: NZ_CP043808_1_235633_234791 or NZ_CP043808_1_659720_661366

28. rxn07688, EC 1.1.1.211
   NAD + 3-Hydroxy-OPC4-CoA <=> H+ + NADH + 3-Oxo-OPC4-CoA  (cytosol)
   Genes: NZ_CP043808_1_235633_234791 or NZ_CP043808_1_659720_661366

29. 3-hydroxy-5-methylhex-4-enoyl-CoA:NAD+ oxidoreductase, EC 1.1.1.35
   NAD + 3-Hydroxy-5-methylhex-4-enoyl-CoA <=> H+ + NADH + 5-Methyl-3-oxo-4-hexenoyl-CoA  (cytosol)
   Genes: NZ_CP043808_1_235633_234791 or NZ_CP043808_1_659720_661366

30. 3-hydroxyacyl-CoA dehydrogenase (3-oxooctadecanoyl-CoA), EC 1.1.1.35
   NAD + (S)-3-Hydroxyoctadecanoyl-CoA => H+ + NADH + 3-Oxostearoyl-CoA  (cytosol)
   Genes: NZ_CP043808_1_235633_234791 or NZ_CP043808_1_659720_661366

31. 3-Hydroxy-2-methylpropanoate:NAD+ oxidoreductase, EC 1.1.1.35
   NAD + (2R)-3-hydroxy-2-methylpropanoate <=> H+ + NADH + (2S)-2-methyl-3-oxopropanoate  (cytosol)
   Genes: NZ_CP043808_1_235633_234791 or NZ_CP043808_1_659720_661366

Genes: NZ_CP043808_1_1685026_1683836, NZ_CP043808_1_2551709_2550525, NZ_CP043808_1_568861_567644, NZ_CP043808_1_917008_921096, NZ_CP043808_1_2551709_2550459, NZ_CP043808_1_877551_876949, NZ_CP043808_1_878393_877638, NZ_CP043808_1_235633_234791, NZ_CP043808_1_659720_661366, NZ_CP043808_1_2274593_2273439, NZ_CP043808_1_2679320_2680405, NZ_CP043808_1_871744_872880